Fructose and mannose metabolism in Latilactobacillus curvatus
Subsystem of Latilactobacillus_curvatus_ELA214388_testmultiplegenomes (TheMEMOLab/SalmonMicrobialGenomeAtlas_SMGA), a genome-scale metabolic model of Latilactobacillus curvatus. It holds 5 reactions and 7 genes.

1. D-Fructose 1-Phosphate D-Glyceraldehyde-3-Phosphate-Lyase, EC 4.1.2.13
   D-Fructose 1-phosphate <-> Dihydroxyacetone phosphate + D-Glyceraldehyde  (cytosol)
   Genes: Latilactobacillus_curvatus_ELA214388__testmultiplegenomes.RAST.CDS.80

2. Hexokinase (D-Fructose:ATP), EC 2.7.1.1, 2.7.1.4
   ATP + D-Fructose -> ADP + D-Fructose 6-phosphate + proton  (cytosol)
   Genes: Latilactobacillus_curvatus_ELA214388__testmultiplegenomes.RAST.CDS.1262 or Latilactobacillus_curvatus_ELA214388__testmultiplegenomes.RAST.CDS.1263 or Latilactobacillus_curvatus_ELA214388__testmultiplegenomes.RAST.CDS.1563

3. D-Fructose-6-phosphate D-erythrose-4-phosphate-lyase
   D-Fructose 6-phosphate + hydrogenphosphate -> Acetyl phosphate + D-Erythrose 4-phosphate + Water  (cytosol)
   Genes: Latilactobacillus_curvatus_ELA214388__testmultiplegenomes.RAST.CDS.1383

4. Mannose-6-Phosphate Isomerase, EC 5.3.1.8
   D-Mannose 6-phosphate <-> D-Fructose 6-phosphate  (cytosol)
   Genes: Latilactobacillus_curvatus_ELA214388__testmultiplegenomes.RAST.CDS.455

5. Phosphomannomutase, EC 5.4.2.8
   D-Mannose 1-phosphate <-> D-Mannose 6-phosphate  (cytosol)
   Genes: Latilactobacillus_curvatus_ELA214388__testmultiplegenomes.RAST.CDS.1176

Genes: Latilactobacillus_curvatus_ELA214388__testmultiplegenomes.RAST.CDS.1383, Latilactobacillus_curvatus_ELA214388__testmultiplegenomes.RAST.CDS.80, Latilactobacillus_curvatus_ELA214388__testmultiplegenomes.RAST.CDS.1262, Latilactobacillus_curvatus_ELA214388__testmultiplegenomes.RAST.CDS.1263, Latilactobacillus_curvatus_ELA214388__testmultiplegenomes.RAST.CDS.1563, Latilactobacillus_curvatus_ELA214388__testmultiplegenomes.RAST.CDS.455, Latilactobacillus_curvatus_ELA214388__testmultiplegenomes.RAST.CDS.1176